One subsystem of 4_gapfilling_aucome (AuReMe/MeneVal), a genome-scale metabolic model of an organism or community that the file does not name: 8 reactions and 16 genes.

1. Maltodextrin phosphorylase
   a glycogen + phosphate -> an α-limit dextrin + α-D-glucopyranose 1-phosphate  (cytosol)
   Genes: (c4215) or (c4194)

2. RXN0-5146
   an α-limit dextrin + H2O -> maltotetraose + a debranched α-limit dextrin  (cytosol)
   Genes: c4218

3. RXN-21092
   a debranched α-limit dextrin + phosphate -> maltotriose + α-D-glucopyranose 1-phosphate  (cytosol)
   Genes: (c4215) or (c4194)

4. Phosphoglucomutase
   α-D-glucopyranose 1-phosphate <-> D-glucopyranose 6-phosphate  (cytosol)
   Genes: (c0775) or (c3932)

5. 4-alpha-glucanotransferase
   maltotetraose + D-glucopyranose <-> maltotriose + maltose  (cytosol)
   Genes: c4193

6. Maltodextrin glucosidase
   maltotriose + H2O -> maltose + D-glucopyranose  (cytosol)
   Genes: (c4489 and c4497) or (c0513)

7. Glucokinase
   D-glucopyranose + ATP -> D-glucopyranose 6-phosphate + ADP + H+  (cytosol)
   Genes: (c1394) or (c1657) or (c2927) or (c3976) or (c1658) or (c0751) or (c1985)

8. RXN0-5182
   maltotetraose + phosphate -> maltotriose + α-D-glucopyranose 1-phosphate  (cytosol)
   Genes: (c4215) or (c4194)

Genes: c4193, c1394, c1657, c2927, c3976, c1658, c0751, c1985, c4215, c4194, c0775, c3932, c4218, c4489, c4497, c0513

Subsystem: glycogen degradation I